A KEGG organism pathway
Organism: Helicobacter cetorum MIT 99-5656 (Prokaryotes > Bacteria > Campylobacterota > Helicobacter)
Genes are placed on KEGG's reference pathway by orthology. The organism may not use every step.

## Interactions and regulation (reference wiring, genes placed by orthology)
Acetoacetate is linked to HCD_06240 [atoS] (relation type not given).
The complex of HCD_02695 [cheA] + HCD_01055 [mcp] group (HCD_01055 [mcp], HCD_04745 [mcp], HCD_03415 [mcp], HCD_03480 [mcp], HCD_03545 [mcp], HCD_05470 [mcp]) + HCD_02700 [cheW] activates HCD_06330 [cheY] and HCD_05365 [cheV]/HCD_02690 [cheV]/HCD_00170 [cheV] by phosphorylation.

## Genes
HCD_06060: protease DO [K04771; EC 3.4.21.107]
HCD_04125: copper efflux system membrane protein CusA [K07787]
HCD_03450: flagellin B [K02406]
HCD_01250: flagellin A [K02406]
fliA (HCD_06125): flagellar biosynthesis sigma factor [K02405]
HCD_05810: flagellar motor protein MotA [K02556]
dnaA (HCD_04605): chromosomal replication initiation protein [K02313]
HCD_00775: carbon storage regulator [K03563]
HCD_05475: glutamine synthetase [K01915; EC 6.3.1.2]
HCD_06240: hypothetical protein [K07710; EC 2.7.13.3]
HCD_01085: RNA polymerase factor sigma-54 [K03092]
HCD_01180: Ni/Fe-hydrogenase, b-type cytochrome subunit [K03620]
HCD_01055: MCP-domain-containing signal transduction protein [K03406]
HCD_04745: methyl-accepting chemotaxis sensory transducer [K03406]
HCD_03415: methyl-accepting chemotaxis protein tlpB [K03406]
HCD_03480: hypothetical protein [K03406]
HCD_03545: methyl-accepting chemotaxis protein [K03406]
HCD_05470: methyl-accepting chemotaxis protein tlpB [K03406]
HCD_02700: purine-binding chemotaxis protein CheW [K03408]
HCD_02695: auto phosphorylating histidine kinase [K03407; EC 2.7.13.3]
HCD_06330: response regulator [K03413]
HCD_05365: chemotaxis protein [K03415]
HCD_02690: putative chemotaxis protein [K03415]
HCD_00170: chemotaxis protein [K03415]
HCD_03825: ubiquinol-cytochrome c reductase, iron-sulfur subunit [K00411; EC 7.1.1.8]
HCD_03820: ubiquinol-cytochrome c reductase cytochrome b subunit [K00412]
HCD_03815: ubiquinol cytochrome c oxidoreductase, cytochrome c1 subunit [K00413]
HCD_07710: cytochrome c-553 [K08738]
HCD_03215: cbb3-type cytochrome c oxidase subunit I [K00404; EC 7.1.1.9]
HCD_03210: cbb3-type cytochrome c oxidase subunit II [K00405]
HCD_03205: cytochrome c oxidase, cbb3-type, CcoQ subunit [K00407]
HCD_03200: cytochrome c oxidase, cbb3-type, subunit III [K00406]

This pathway is Two-component system - Helicobacter cetorum MIT 99-5656.
KEGG pathway hcm02020
Class: Environmental Information Processing > Signal transduction

Two-component signal transduction systems enable bacteria to sense, respond, and adapt to changes in their environment or in their intracellular state. Each two-component system consists of a sensor protein-histidine kinase (HK) and a response regulator (RR). In the prototypical two-component pathway, the sensor HK phosphorylates its own conserved His residue in response to a signal(s) in the environment. Subsequently, the phosphoryl group of HK is transferred onto a specific Asp residue on the RR. The activated RR can then effect changes in cellular physiology, often by regulating gene expression. Two-component pathways thus often enable cells to sense and respond to stimuli by inducing changes in transcription.
